One subsystem of Path2Models BMID000000140715, a genome-scale metabolic model of Mobiluncus curtisii (strain ATCC 43063 / DSM 2711 / V125): 37 reactions and 38 genes.
The model assigns no subsystems; reactions are grouped by the KEGG pathway of their KEGG reaction, so a group may be only a fragment of its pathway. Arrows are two-way because the pipeline did not curate directions.

reaction | equation | compartment | EC | gene rule | PMID
L-Glutamate:ammonia ligase (ADP-forming) | H(+) + L-glutamine zwitterion + ADP + phosphate <=> NH4(+) + ATP + L-glutamate | intracellular | 6.3.1.2 | HMPREF0573_RS07765 or glnA or MetaCyc_GH17_1638_MONOMER or MetaCyc_GH17_1685_MONOMER | -
L-Glutamate:NADP+ oxidoreductase (deaminating) | H2O + NADP(+) + L-glutamate <=> H(+) + NH4(+) + 2-oxoglutarate + NADPH | intracellular | 1.4.1.13, 1.4.1.2, 1.4.1.3, 1.4.1.4 | gdhA or HMPREF0573_RS05555 or MetaCyc_GH17_1170_MONOMER or MetaCyc_GH17_752_MONOMER or MetaCyc_GH17_934_MONOMER | -
N2-Acetyl-L-ornithine:2-oxoglutarate aminotransferase | 2-oxoglutarate + N(2)-acetyl-L-ornithine zwitterion <=> 2-acetamido-5-oxopentanoate + L-glutamate | intracellular | 2.6.1.11 | HMPREF0573_RS00155 or MetaCyc_GH17_28_MONOMER | -
N-acetyl-L-glutamate-5-semialdehyde:NADP+ 5-oxidoreductase (phosphrylating) | H(+) + N-acetyl-L-gamma-glutamyl phosphate(3-) + NADPH <=> 2-acetamido-5-oxopentanoate + NADP(+) + phosphate | intracellular | 1.2.1.38 | argC or MetaCyc_GH17_32_MONOMER | -
(S)-1-pyrroline-5-carboxylate:NADP+ oxidoreductase | 2 H2O + (S)-1-pyrroline-5-carboxylate + NADP(+) <=> H(+) + NADPH + L-glutamate | intracellular | 1.5.1.12 | HMPREF0573_RS08205 or MetaCyc_GH17_1730_MONOMER | -
(S)-1-pyrroline-5-carboxylate:NAD+ oxidoreductase | 2 H2O + (S)-1-pyrroline-5-carboxylate + NAD(+) <=> H(+) + NADH(2-) + L-glutamate | intracellular | 1.5.1.-, 1.5.1.12 | HMPREF0573_RS08205 | -
acetyl-CoA:L-glutamate N-acetyltransferase | H(+) + CoA + N-acetyl-L-glutamate(2-) <=> acetyl-CoA(4-) + L-glutamate | intracellular | 2.1.4.1, 2.3.1.1 | argJ or MetaCyc_GH17_30_MONOMER | -
N2-Acetyl-L-ornithine:L-glutamate N-acetyltransferase | L-ornithinium(1+) + N-acetyl-L-glutamate(2-) <=> N(2)-acetyl-L-ornithine zwitterion + L-glutamate | intracellular | 2.3.1.35 | argJ or MetaCyc_GH17_30_MONOMER | -
N2-Acetyl-L-ornithine amidohydrolase | H2O + N(2)-acetyl-L-ornithine zwitterion <=> L-ornithinium(1+) + acetate | intracellular | 3.5.1.14, 3.5.1.16 | argJ or MetaCyc_GH17_1004_MONOMER | -
L-Arginine:glycine amidinotransferase | L-ornithinium(1+) + guanidinoacetic acid zwitterion <=> glycine + L-argininium(1+) | intracellular | 2.1.4.1 | HMPREF0573_RS01360 or MetaCyc_GH17_289_MONOMER | -
2-(Nomega-L-arginino)succinate arginine-lyase (fumarate-forming) | L-argininium(1+) + fumarate(2-) <=> (N(omega)-L-arginino)succinate(1-) | intracellular | 4.3.2.1 | argH or MetaCyc_GH17_25_MONOMER | -
L-Citrulline:L-aspartate ligase (AMP-forming) | H(+) + diphosphate(3-) + AMP + (N(omega)-L-arginino)succinate(1-) <=> L-citrulline zwitterion + ATP + L-aspartate(1-) | intracellular | 6.3.4.5 | HMPREF0573_RS00145 or MetaCyc_GH17_26_MONOMER | -
Carbamoyl-phosphate:L-ornithine carbamoyltransferase | H(+) + L-citrulline zwitterion + phosphate <=> L-ornithinium(1+) + carbamoyl phosphate(2-) | intracellular | 2.1.3.3 | argF or MetaCyc_GH17_1958_MONOMER | -
L-Arginine:4-aminobutanoate amidinotransferase | L-ornithinium(1+) + 4-guanidinobutanoic acid zwitterion <=> 4-aminobutanoate + L-argininium(1+) | intracellular | 2.1.4.1 | HMPREF0573_RS01360 | -
4-Guanidinobutanoate amidinohydrolase | urea + 4-aminobutanoate <=> 4-guanidinobutanoic acid zwitterion + H2O | intracellular | 3.5.3.7 | HMPREF0573_RS01360 | -
4-Guanidinobutanamide amidohydrolase | H2O + 4-guanidiniumylbutanamide(1+) <=> 4-guanidinobutanoic acid zwitterion + NH4(+) | intracellular | 3.5.1.4 | MetaCyc_GH17_9_MONOMER | -
ATP:carbamate phosphotransferase | 2 H(+) + carbamoyl phosphate(2-) + ADP <=> CO(2) + NH4(+) + ATP | intracellular | 2.7.2.2 | arcC or MetaCyc_GH17_1957_MONOMER | -
Carbon-dioxide:ammonia ligase (ADP-forming,carbamate-phosphorylating) | 3 H(+) + carbamoyl phosphate(2-) + 2 ADP + phosphate <=> CO(2) + NH4(+) + H2O + 2 ATP | intracellular | 6.3.4.16 | arcC | -
L-Arginine:oxygen 2-oxidoreductase (decarboxylating) | dioxygen + L-argininium(1+) <=> CO(2) + H2O + 4-guanidiniumylbutanamide(1+) | intracellular | 1.13.12.1 | - | -
L-Arginine iminohydrolase | H2O + L-argininium(1+) <=> NH4(+) + L-citrulline zwitterion | intracellular | 3.5.3.15, 3.5.3.6 | HMPREF0573_RS09300 or MetaCyc_GH17_1960_MONOMER | -
L-Arginine,NADPH:oxygen oxidoreductase (nitric-oxide-forming) | 4 H2O + 2 L-citrulline zwitterion + 2 nitric oxide + 3 NADP(+) <=> H(+) + 4 dioxygen + 3 NADPH + 2 L-argininium(1+) | intracellular | 1.14.13.165, 1.14.13.39 | HMPREF0573_RS09300 | -
L-glutamate:NAD+ oxidoreductase (deaminating) | H2O + NAD(+) + L-glutamate <=> H(+) + NADH(2-) + NH4(+) + 2-oxoglutarate | intracellular | 1.4.1.2, 1.4.1.3, 1.4.1.4 | gdhA or HMPREF0573_RS05555 | -
L-Proline:NAD+ 5-oxidoreductase | H(+) + H(+) + NADH(2-) + (S)-1-pyrroline-5-carboxylate <=> L-proline + NAD(+) | intracellular | 1.5.1.2, 1.5.99.8 | proC or HMPREF0573_RS08205 | -
trans-4-Hydroxy-L-proline:NAD+ 5-oxidoreductase | H(+) + H(+) + NADH(2-) + 1-pyrroline-3-hydroxy-5-carboxylate <=> NAD(+) + trans-4-hydroxy-L-proline zwitterion | intracellular | 1.5.1.12, 1.5.1.2 | proC | -
trans-4-Hydroxy-L-proline:NADP+ 5-oxidoreductase | H(+) + H(+) + NADPH + 1-pyrroline-3-hydroxy-5-carboxylate <=> NADP(+) + trans-4-hydroxy-L-proline zwitterion | intracellular | 1.5.1.12, 1.5.1.2 | proC | -
trans-4-Hydroxy-L-proline:(acceptor) oxidoreductase | H(+) + FADH2 + 1-pyrroline-3-hydroxy-5-carboxylate <=> trans-4-hydroxy-L-proline zwitterion + FAD | intracellular | 1.5.-.-, 1.5.1.12, 1.5.99.8 | proC | -
L-Proline:NADP+ 5-oxidoreductase | 2 H(+) + (S)-1-pyrroline-5-carboxylate + NADPH <=> L-proline + NADP(+) | intracellular | 1.5.1.2 | proC or HMPREF0573_RS08205 or MetaCyc_GH17_1498_MONOMER | -
L-1-Pyrroline-3-hydroxy-5-carboxylate:NADP+ oxidoreductase | 2 H2O + NADP(+) + 1-pyrroline-3-hydroxy-5-carboxylate <=> H(+) + 4-hydroxy-L-glutamate(1-) + NADPH | intracellular | 1.5.1.12 | HMPREF0573_RS08205 | -
L-1-Pyrroline-3-hydroxy-5-carboxylate:NAD+ oxidoreductase | 2 H2O + NAD(+) + 1-pyrroline-3-hydroxy-5-carboxylate <=> H(+) + NADH(2-) + 4-hydroxy-L-glutamate(1-) | intracellular | 1.5.1.-, 1.5.1.12 | HMPREF0573_RS08205 or MetaCyc_GH17_1730_MONOMER | -
L-erythro-4-Hydroxyglutamate:NAD+ oxidoreductase | H2O + L-4-hydroxyglutamate semialdehyde + NAD(+) <=> 2 H(+) + NADH(2-) + 4-hydroxy-L-glutamate(1-) | intracellular | 1.5.1.12, 1.5.99.8 | HMPREF0573_RS08205 | -
L-Glutamate 5-semialdehyde:NAD+ oxidoreductase | H2O + L-glutamic 5-semialdehyde zwitterion + NAD(+) <=> 2 H(+) + NADH(2-) + L-glutamate | intracellular | 1.5.1.12 | HMPREF0573_RS08205 | -
L-Glutamine amidohydrolase | H2O + L-glutamine zwitterion <=> NH4(+) + L-glutamate | intracellular | 1.4.1.13, 1.4.7.1, 3.5.1.2, 3.5.1.38, 4.3.3.6, 6.3.5.4, 6.3.5.5 | HMPREF0573_RS07765 or glnA or MetaCyc_GH17_861_MONOMER or MetaCyc_GH17_1170_MONOMER or MetaCyc_GH17_752_MONOMER | -
N4-Acetylaminobutanal:NAD+ oxidoreductase | 2 H(+) + NADH(2-) + 4-acetamidobutanoate <=> 4-acetamidobutanal + H2O + NAD(+) | intracellular | 1.2.1.3 | MetaCyc_GH17_363_MONOMER | -
L-proline:(acceptor) oxidoreductase | H(+) + AH2 + (S)-1-pyrroline-5-carboxylate <=> L-proline + an oxidized electron acceptor | intracellular | 1.5.99.8 | HMPREF0573_RS08205 or proC | -
ATP:N-acetyl-L-glutamate 5-phosphotransferase | ATP + N-acetyl-L-glutamate(2-) <=> N-acetyl-L-gamma-glutamyl phosphate(3-) + ADP | intracellular | 2.7.2.8 | argB or MetaCyc_GH17_29_MONOMER | -
D-4-Hydroxy-2-oxoglutarate glyoxylate-lyase | pyruvate + glyoxylate <=> D-4-hydroxy-2-oxoglutarate | intracellular | 4.1.1.3, 4.1.2.14, 4.1.3.16 | eda | -
R03314 | H(+) + H2O + (S)-1-pyrroline-5-carboxylate <=> L-glutamic 5-semialdehyde zwitterion | intracellular | - | - | -

Genes: arcC, MetaCyc_GH17_1957_MONOMER, HMPREF0573_RS00145, MetaCyc_GH17_26_MONOMER, argH, MetaCyc_GH17_25_MONOMER, gdhA, HMPREF0573_RS05555, MetaCyc_GH17_1170_MONOMER, MetaCyc_GH17_752_MONOMER, MetaCyc_GH17_934_MONOMER, HMPREF0573_RS07765, glnA, MetaCyc_GH17_1638_MONOMER, MetaCyc_GH17_1685_MONOMER, HMPREF0573_RS08205, MetaCyc_GH17_1730_MONOMER, HMPREF0573_RS01360, MetaCyc_GH17_289_MONOMER, argF, MetaCyc_GH17_1958_MONOMER, argJ, MetaCyc_GH17_30_MONOMER, argB, MetaCyc_GH17_29_MONOMER, argC, MetaCyc_GH17_32_MONOMER, HMPREF0573_RS00155, MetaCyc_GH17_28_MONOMER, proC, MetaCyc_GH17_1498_MONOMER, eda, HMPREF0573_RS09300, MetaCyc_GH17_1960_MONOMER, MetaCyc_GH17_861_MONOMER, MetaCyc_GH17_1004_MONOMER, MetaCyc_GH17_9_MONOMER, MetaCyc_GH17_363_MONOMER

Subsystem: Arginine and proline metabolism